Drug metabolism in Escherichia coli P0298942 12
Subsystem of AGORA2 Escherichia coli P0298942 12, a genome-scale metabolic model of Escherichia coli P0298942 12, version 2.01. It holds 185 reactions and 4 genes.

reaction | equation | compartment | EC | gene rule | PMID
1HIBUP_S_GLCAASE: 1-hydroxy S-ibuprofen beta-glucuronidase | 1-hydroxy S-ibuprofen-glucuronide + Water → 1-hydroxy S-ibuprofen + D-glucuronate + proton | cytosol | - | 1116149.3.1659_56.peg | -
1HMDGLUC_GLCAASE: 1-OH-midazolam-glucuronide beta-glucuronidase | 1-OH-midazolam-glucuronide + Water → 1-OH-midazolam + D-glucuronate | cytosol | - | 1116149.3.1659_56.peg | -
2HATVACIDGLUC_GLCAASE: 2-hydroxy-atorvastatin-acyl-glucuronide beta-glucuronidase | 2-hydroxy-atorvastatin-acyl-glucuronide + Water → 2-hydroxy-atorvastatin-acid / ortho-hydroxy-atorvastatin acid + D-glucuronate + proton | cytosol | - | 1116149.3.1659_56.peg | -
2HATVLACGLUC_GLCAASE: 2-hydroxy-atorvastatin-lactone-glucuronide beta-glucuronidase | 2-hydroxy-atorvastatin-lactone-glucuronide + Water → 2-hydroxy-atorvastatin-lactone / ortho-hydroxy-atorvastatin lactone + D-glucuronate | cytosol | - | 1116149.3.1659_56.peg | -
2HIBUP_S_GLCAASE: 2-hydroxy-S-ibuprofen beta-glucuronidase | 2-hydroxy S-ibuprofen-glucuronide + Water → 2-hydroxy-S-ibuprofen + D-glucuronate + proton | cytosol | - | 1116149.3.1659_56.peg | -
2OH_CBZ_GLC_GLCAASE: 2-Hydroxy Carbamazepine Glucuronide beta-glucuronidase | 2-Hydroxy Carbamazepine Glucuronide + Water → 2-Hydroxycarbamazepine + D-glucuronate | cytosol | - | 1116149.3.1659_56.peg | -
2OH_MTZ_GLC_GLCAASE: 2-Hydroxymetronidazole Glucuronide beta-glucuronidase | 2-Hydroxymetronidazole Glucuronide + Water → 2-Hydroxymetronidazole + D-glucuronate | cytosol | - | 1116149.3.1659_56.peg | -
3HIBUP_S_GLCAASE: 3-hydroxy S-ibuprofen beta-glucuronidase | 3-hydroxy S-ibuprofen-glucuronide + Water → 3-hydroxy S-ibuprofen + D-glucuronate + proton | cytosol | - | 1116149.3.1659_56.peg | -
3OH_CBZ_GLC_GLCAASE: 3-Hydroxy Carbamazepine Glucuronide beta-glucuronidase | 3-Hydroxy Carbamazepine Glucuronide + Water → 3-Hydroxycarbamazepine + D-glucuronate | cytosol | - | 1116149.3.1659_56.peg | -
3OH_DLOR_GLC_GLCAASE: 3-Hydroxydesloratadine Glucuronide beta-glucuronidase | 3-Hydroxydesloratadine Glucuronide + Water → 3-Hydroxydesloratadine + D-glucuronate | cytosol | - | 1116149.3.1659_56.peg | -
3OH_MDEA_GLC_GLCAASE: 3-Hydroxy N-Desethylamiodarone Glucuronide (3-Hydroxy_MDEA_Glc) (M15) beta-glucuronidase | 3-Hydroxy N-Desethylamiodarone Glucuronide (3-Hydroxy_MDEA_Glc) (M15) + Water → 3-Hydroxy N-Desethylamiodarone (3-Hydroxy_MDEA) (M8) + D-glucuronate | cytosol | - | 1116149.3.1659_56.peg | -
3OH_MXN_GLC_GLCAASE: 3-Hydroxymorphinan O-Glucuronide beta-glucuronidase | 3-Hydroxymorphinan O-Glucuronide + Water → 3-Hydroxymorphinan + D-glucuronate | cytosol | - | 1116149.3.1659_56.peg | -
4DH_TPNO_1GLC_GLCAASE: 4-Dehydroxytempol 1-O-Glucuronide beta-glucuronidase | 4-Dehydroxytempol 1-O-Glucuronide + Water → 4-Dehydroxytempol + D-glucuronate + proton | cytosol | - | 1116149.3.1659_56.peg | -
4HMDGLUC_GLCAASE: 4-OH-midazolam-glucuronide beta-glucuronidase | 4-OH-midazolam-glucuronide + Water → 4-OH-midazolam + D-glucuronate | cytosol | - | 1116149.3.1659_56.peg | -
4OH_DCF_GLC_GLCAASE: 4-Hydroxydiclofenac Glucuronide beta-glucuronidase | 4-Hydroxydiclofenac Glucuronide + Water → 4-Hydroxydiclofenac + D-glucuronate + proton | cytosol | - | 1116149.3.1659_56.peg | -
4OH_KP_GLC_GLCAASE: 4-Hydroxybenzyl Ketoprofen Glucuronide beta-glucuronidase | 4-Hydroxybenzyl Ketoprofen Glucuronide + Water → 4-Hydroxybenzyl Ketoprofen + D-glucuronate + proton | cytosol | - | 1116149.3.1659_56.peg | -
4OH_LEVOLE_GLC_GLCAASE: 4-Hydroxy Levamisole Glucuronide beta-glucuronidase | 4-Hydroxy Levamisole Glucuronide + Water → 4-Hydroxy Levamisole (M1) + D-glucuronate | cytosol | - | 1116149.3.1659_56.peg | -
4OH_METH_GLC_GLCAASE: 4-Hydroxymethamphetamine Glucuronide beta-glucuronidase | 4-Hydroxymethamphetamine Glucuronide + Water → 4-Hydroxymethamphetamine + D-glucuronate + proton | cytosol | - | 1116149.3.1659_56.peg | -
4OH_PROPL_GLC_GLCAASE: 4-Hydroxypropranolol Glucuronide beta-glucuronidase | 4-Hydroxypropranolol Glucuronide + Water → 4-Hydroxypropanolol + D-glucuronate | cytosol | - | 1116149.3.1659_56.peg | -
4OH_TRZ_GLC_GLCAASE: 4-Hydroxy Triazolam Glucuronide beta-glucuronidase | 4-Hydroxy Triazolam Glucuronide + Water → 4-Hydroxytriazolam + D-glucuronate | cytosol | - | 1116149.3.1659_56.peg | -
4OH_VCZ_GLC_GLCAASE: 4-Hydroxyvoriconazole Glucuronide beta-glucuronidase | 4-Hydroxyvoriconazole Glucuronide + Water → 4-Hydroxyvoriconazole + D-glucuronate + proton | cytosol | - | 1116149.3.1659_56.peg | -
56DFURADH: Dihydrouracil Dehydrogenase (NADP) (5,6-dihydro-fluorouracil) | 5,6-Dihydro-5-fluorouracil + Nicotinamide adenine dinucleotide phosphate ⇌ 5-Fluorouracil + proton + Nicotinamide adenine dinucleotide phosphate - reduced | cytosol | - | 1116149.3.2279_36.peg | -
5OHFVSGLU_GLCAASE: 5-hydroxy-fluvastatin-glucuronide beta-glucuronidase | 5-hydroxy-fluvastatin-glucuronide + Water → 5-hydroxy-fluvastatin + D-glucuronate | cytosol | - | 1116149.3.1659_56.peg | -
5OH_SULFP_GLC_GLCAASE: 5-Hydroxy-Sulfapyridine-O-Glucuronide beta-glucuronidase | 5-Hydroxy-Sulfapyridine-O-Glucuronide + Water → 5-Hydroxy-Sulfapyridine + D-glucuronate + proton | cytosol | - | 1116149.3.1659_56.peg | -
6BHGLZGLC_GLCAASE: 6-beta-OH-gliclazide-glucuronide beta-glucuronidase | 6-beta-OH-gliclazide-glucuronide + Water → 6-beta-OH-gliclazide + D-glucuronate | cytosol | - | 1116149.3.1659_56.peg | -
6OHFVSGLU_GLCAASE: 6-hydroxy-fluvastatin-glucuronide beta-glucuronidase | 6-hydroxy-fluvastatin-glucuronide + Water → 6-hydroxy-fluvastatin + D-glucuronate | cytosol | - | 1116149.3.1659_56.peg | -
7BHGLZ_GLCAASE: 7-beta-OH-gliclazide beta-glucuronidase | 7-beta-OH-gliclazide-glucuronide + Water → 7-beta-OH-gliclazide + D-glucuronate | cytosol | - | 1116149.3.1659_56.peg | -
7OH_EFV_GLC_GLCAASE: 7-hydroxy-Efavirenz Glucuronide beta-glucuronidase | 7-hydroxy-Efavirenz Glucuronide + Water → 7-hydroxy-Efavirenz + D-glucuronate + proton | cytosol | - | 1116149.3.1659_56.peg | -
814DIOH_EFV_GLC_GLCAASE: 8 14-Dihydroxyefavirenz Glucuronide beta-glucuronidase | 8,14-Dihydroxyefavirenz Glucuronide + Water → 8,14-Dihydroxyefavirenz + D-glucuronate + proton | cytosol | - | 1116149.3.1659_56.peg | -
8OH_EFV_GLC_GLCAASE: 8-hydroxy-Efavirenz Glucuronide beta-glucuronidase | 8-hydroxy-Efavirenz Glucuronide + Water → 8-hydroxy-Efavirenz + D-glucuronate + proton | cytosol | - | 1116149.3.1659_56.peg | -
AC5ASAc: 5-aminosalicylic acid acetylation | 5-Aminosalicylic Acid (Mesalamine) + Acetyl-CoA → N-Acetyl-5-Aminosalicylic Acid + Coenzyme A | cytosol | - | 1116149.3.1531_48.peg | -
ACMPGLU_GLCAASE: Acetaminophen glucuronide beta-glucuronidase | Acetaminophen glucuronide + Water → acetaminophen/ paracetamol + D-glucuronate | cytosol | - | 1116149.3.1659_56.peg | -
ACMP_GLC_GLCAASE: Acetaminophen Glucuronide beta-glucuronidase | Acetaminophen Glucuronide + Water → acetaminophen/ paracetamol + D-glucuronate | cytosol | - | 1116149.3.1659_56.peg | -
AC_AMN_B_GLY_GLC_GLCAASE: Acetyl 4-Aminobenzoylglycine Glucuronide beta-glucuronidase | Acetyl 4-Aminobenzoylglycine Glucuronide + Water → Acetyl 4-Aminobenzoylglycine + D-glucuronate | cytosol | - | 1116149.3.1659_56.peg | -
ALKP_R788epp: Glycerone Phosphate Phosphohydrolase (Fostamatinib), periplasmatic | O2 [periplasm] + R788 (Fostamatinib) [periplasm] → Carbon dioxide [periplasm] + proton [cytosol] + hydrogenphosphate [cytosol] + R406 [periplasm] | several | - | - | -
ALPZ_4OH_GLC_GLCAASE: 4-Hydroxyalprazolam Glucuronide beta-glucuronidase | 4-Hydroxyalprazolam Glucuronide + Water → 4-Hydroxyalprazolam + D-glucuronate | cytosol | - | 1116149.3.1659_56.peg | -
ALPZ_AOH_GLC_GLCAASE: Alpha-Hydroxyalprazolam Glucuronide beta-glucuronidase | Alpha-Hydroxyalprazolam Glucuronide + Water → Alpha-Hydroxyalprazolam + D-glucuronate | cytosol | - | 1116149.3.1659_56.peg | -
AM14_GLC_GLCAASE: Desmethylalfentanil Glucuronide (AM14 Glucuronide) beta-glucuronidase | Desmethylalfentanil Glucuronide (AM14 Glucuronide) + Water → Desmethylalfentanil (AM14) + D-glucuronate + proton | cytosol | - | 1116149.3.1659_56.peg | -
AM1CGLC_GLCAASE: AM1c-glucuronide (cyclosporine) beta-glucuronidase | AM1c-glucuronide (cyclosporine) + Water → AM1c (cyclosporine) + D-glucuronate | cytosol | - | 1116149.3.1659_56.peg | -
AM5_GLC_GLCAASE: N-(4-Hydroxyphenyl)Propanamide Glucuronide (AM5 Glucuronide) beta-glucuronidase | N-(4-Hydroxyphenyl)Propanamide Glucuronide (AM5 Glucuronide) + Water → N-(4-Hydroxyphenyl)Propanamide (AM5) + D-glucuronate + proton | cytosol | - | 1116149.3.1659_56.peg | -
AM6_GLC_GLCAASE: Desmethylnoralfentanil Glucuronide (AM6 Glucuronide) beta-glucuronidase | Desmethylnoralfentanil Glucuronide (AM6 Glucuronide) + Water → Desmethylnoralfentanil (AM6) + D-glucuronate + proton | cytosol | - | 1116149.3.1659_56.peg | -
AMIO_C_GLC_GLCAASE: Carboxylamiodarone Glucuronide (M19) beta-glucuronidase | Carboxylamiodarone Glucuronide (M19) + Water → Carboxylamiodarone (M12) + D-glucuronate + proton | cytosol | - | 1116149.3.1659_56.peg | -
AMIO_GLC_GLCAASE: Amiodarone Glucuronide (M16) beta-glucuronidase | Amiodarone Glucuronide (M16) + Water → Amiodarone + D-glucuronate + proton | cytosol | - | 1116149.3.1659_56.peg | -
AMNTD_M6_GLC_GLCAASE: Amantadine M6 Glucuronide beta-glucuronidase | Amantadine M6 Glucuronide + Water → Oxidation Product Of M3 M6 + D-glucuronate | cytosol | - | 1116149.3.1659_56.peg | -
AMN_B_GLY_GLC_GLCAASE: 4-Aminobenzoylglycine Glucuronide beta-glucuronidase | 4-Aminobenzoylglycine Glucuronide + Water → 4-Aminobenzoylglycine + D-glucuronate | cytosol | - | 1116149.3.1659_56.peg | -
ATVACYLGLUC_GLCAASE: atorvastatin-acyl-glucuronide / G2 beta-glucuronidase | atorvastatin-acyl-glucuronide / G2 → atorvastatin-lactone + D-glucuronate | cytosol | - | 1116149.3.1659_56.peg | -
ATVETHGLUC_GLCAASE: atorvastatin-ether-glucuronide -G1 beta-glucuronidase | atorvastatin-ether-glucuronide -G1 + 2 Water → atorvastatin-acid + 2 D-glucuronate | cytosol | - | 1116149.3.1659_56.peg | -
ATVLACGLUC_GLCAASE: atorvastatin-lactone-ether-glucuronide / G3 beta-glucuronidase | atorvastatin-lactone-ether-glucuronide / G3 + Water → atorvastatin-lactone + D-glucuronate | cytosol | - | 1116149.3.1659_56.peg | -
BHPM_GLC_GLCAASE: Bis-(P-Hydroxy-Phenyl)-Pyridyl-2-Methane Glucuronide beta-glucuronidase | Bis-(P-Hydroxy-Phenyl)-Pyridyl-2-Methane Glucuronide + Water → (Bis-(P-Hydroxyphenyl)-Pyridyl-2-Methane + D-glucuronate + proton | cytosol | - | 1116149.3.1659_56.peg | -
BILR_M10_GLCAASE: BILR M10 beta-glucuronidase | BILR M10 + Water → BILR 355 + D-glucuronate + proton | cytosol | - | 1116149.3.1659_56.peg | -
BILR_M12_GLCAASE: BILR M12 beta-glucuronidase | BILR M12 + Water → BILR M7 + D-glucuronate + proton | cytosol | - | 1116149.3.1659_56.peg | -
BILR_M15_GLCAASE: BILR M15 beta-glucuronidase | BILR M15 + Water → BILR M14 + D-glucuronate + proton | cytosol | - | 1116149.3.1659_56.peg | -
BILR_M16_GLCAASE: BILR M16 beta-glucuronidase | BILR M16 + Water → BILR 355 + D-glucuronate + proton | cytosol | - | 1116149.3.1659_56.peg | -
BSN_GLC_GLCAASE: Bosentan Glucuronide beta-glucuronidase | Bosentan Glucuronide + Water → Bosentan + D-glucuronate + proton | cytosol | - | 1116149.3.1659_56.peg | -
BZ_GLC_GLCAASE: Benzoic Acid Glucuronide beta-glucuronidase | Benzoic Acid Glucuronide + Water → benzoate + D-glucuronate + proton | cytosol | - | 1116149.3.1659_56.peg | -
CAP_NRepp: Chloramphenicol Microbiota nitroreduction, periplasmatic | Chloramphenicol [periplasm] + proton [cytosol] + Nicotinamide adenine dinucleotide phosphate - reduced [cytosol] ⇌ Water [cytosol] + Nicotinamide adenine dinucleotide phosphate [cytosol] + Nitrosochloramphenicol [periplasm] | several | - | - | -
CARIBUP_S_GLCAASE: S-carboxy ibuprofen beta-glucuronidase | S-carboxy ibuprofen glucuronide + Water → S-carboxy ibuprofen + D-glucuronate + proton | cytosol | - | 1116149.3.1659_56.peg | -
CBZ_GLC_GLCAASE: Carbamazepine Glucuronide beta-glucuronidase | Carbamazepine Glucuronide + Water → Carbamazepine + D-glucuronate | cytosol | - | 1116149.3.1659_56.peg | -
CCOuqpp: Cytochrome Cbb3 oxidase (Ubiquinol), periplasmatic | 4 proton [cytosol] + 0.5 O2 [cytosol] + Ubiquinol-8 [cytosol] → Water [cytosol] + 4 proton [periplasm] + Ubiquinone-8 [cytosol] | several | - | - | -
CD6168_GLC_GLCAASE: CD6168 Glucuronide beta-glucuronidase | CD6168 Glucuronide + Water → CD6168 + D-glucuronate + 2 proton | cytosol | - | 1116149.3.1659_56.peg | -
CHLPHNCL_GLC_GLCAASE: Chloramphenicol 3-Glucuronide beta-glucuronidase | Chloramphenicol 3-Glucuronide + Water → Chloramphenicol + D-glucuronate | cytosol | - | 1116149.3.1659_56.peg | -
CLCXB_C_GLC_GLCAASE: Carboxycelecoxib Glucuronide beta-glucuronidase | Carboxycelecoxib Glucuronide + Water → Carboxycelecoxib + D-glucuronate + proton | cytosol | - | 1116149.3.1659_56.peg | -
CLCXB_GLC_GLCAASE: Celecoxib Glucuronide beta-glucuronidase | Celecoxib Glucuronide + Water → Celecoxib + D-glucuronate | cytosol | - | 1116149.3.1659_56.peg | -
CLOBI_GLC_GLCAASE: Clopidogrel Acyl-Beta-D-Glucuronide beta-glucuronidase | Clopidogrel Acyl-Beta-D-Glucuronide + Water → Clopidogrel Carboxylic Acid + D-glucuronate | cytosol | - | 1116149.3.1659_56.peg | -
CVM1GLUC_GLCAASE: cerivastatin-M1-glucuronide beta-glucuronidase | cerivastatin-M1-glucuronide + Water → cerivastatin-M1 + D-glucuronate | cytosol | - | 1116149.3.1659_56.peg | -
CVM23GLUC_GLCAASE: cerivastatin-M23-glucuronide beta-glucuronidase | cerivastatin-M23-glucuronide + Water → cerivastatin-M23 + D-glucuronate | cytosol | - | 1116149.3.1659_56.peg | -
CZP_NRepp: Clonazepam Microbiota nitroreduction, periplasmatic | Clonazepam [periplasm] + 3 proton [cytosol] + 3 Nicotinamide adenine dinucleotide phosphate - reduced [cytosol] ⇌ 7-Aminoclonazepam [periplasm] + 2 Water [cytosol] + 3 Nicotinamide adenine dinucleotide phosphate [cytosol] | several | - | - | -
DAA_GLC_GLCAASE: Deaminated Amiodarone Glucuronide (M14) beta-glucuronidase | Deaminated Amiodarone Glucuronide (M14) + Water → Deaminated Amiodarone (M5) + D-glucuronate | cytosol | - | 1116149.3.1659_56.peg | -
DCF_GLC_GLCAASE: Diclofenac Acyl Glucuronide beta-glucuronidase | Diclofenac Acyl Glucuronide + Water → Diclofenac + D-glucuronate + proton | cytosol | - | 1116149.3.1659_56.peg | -
DDEA_GLC_GLCAASE: Di-N-Desethylamiodarone Glucuronide Conjugate (DDEA_Glc) beta-glucuronidase | Di-N-Desethylamiodarone Glucuronide Conjugate (DDEA_Glc) + Water → Di-N-Desethylamiodarone (DDEA) + D-glucuronate | cytosol | - | 1116149.3.1659_56.peg | -
DES_ASTZL_GLC_GLCAASE: Desmethylastemozole Glucuronide beta-glucuronidase | Desmethylastemozole Glucuronide + Water → Desmethylastemizole + D-glucuronate | cytosol | - | 1116149.3.1659_56.peg | -
DIGOXIN_GLC_GLCAASE: Digoxin 16-Glucuronide beta-glucuronidase | Digoxin 16-Glucuronide + Water → Digoxin + D-glucuronate + proton | cytosol | - | 1116149.3.1659_56.peg | -
DLB_GLC_GLCAASE: Deleobuvir Glucuronide beta-glucuronidase | Deleobuvir Glucuronide + Water → Deleobuvir + D-glucuronate + 2 proton | cytosol | - | 1116149.3.1659_56.peg | -
DNPZ_M11_GLCAASE: Donepezil Metabolite M11 beta-glucuronidase | Donepezil Metabolite M11 + Water → 6-O-Desmethyldonepezil + D-glucuronate | cytosol | - | 1116149.3.1659_56.peg | -
DNPZ_M12_GLCAASE: Donepezil Metabolite M12 beta-glucuronidase | Donepezil Metabolite M12 + Water → 5-O-Desmethyl Donepezil + D-glucuronate | cytosol | - | 1116149.3.1659_56.peg | -
DNPZ_M13_GLCAASE: Donepezil Metabolite M13 beta-glucuronidase | Donepezil Metabolite M13 + Water → Donepezil Metabolite M9 + D-glucuronate | cytosol | - | 1116149.3.1659_56.peg | -
DNPZ_M14_GLCAASE: Donepezil Metabolite M14 beta-glucuronidase | Donepezil Metabolite M14 + Water → Donepezil Metabolite M9 + D-glucuronate | cytosol | - | 1116149.3.1659_56.peg | -
DOH_ETR_GLC_GLCAASE: Etravarine Dihydroxylated Glucuronide beta-glucuronidase | Etravarine Dihydroxylated Glucuronide + Water → Etravarine Dihydroxylated (M4, M5, M6) + D-glucuronate + proton | cytosol | - | 1116149.3.1659_56.peg | -
DOH_VCZ_GLC_GLCAASE: Dihydroxyvoriconazole Glucuronide beta-glucuronidase | Dihydroxyvoriconazole Glucuronide + Water → Dihydroxyvoriconazole + D-glucuronate + proton | cytosol | - | 1116149.3.1659_56.peg | -
DXO_GLC_GLCAASE: Dextrorphan O-Glucuronide beta-glucuronidase | Dextrorphan O-Glucuronide + Water → Dextrorphan + D-glucuronate + proton | cytosol | - | 1116149.3.1659_56.peg | -
EFV_GLC_GLCAASE: Efavirenz Glucuronide beta-glucuronidase | Efavirenz Glucuronide + Water → Efavirenz + D-glucuronate + proton | cytosol | - | 1116149.3.1659_56.peg | -
ELTR_GLC_GLCAASE: Eltrombopag Glucuronide (M2) beta-glucuronidase | Eltrombopag Glucuronide (M2) + Water → Eltrombopag + D-glucuronate + proton | cytosol | - | 1116149.3.1659_56.peg | -
ELTR_M4_GLCAASE: Eltrombopag M4 (Glucuronide Conjugate) beta-glucuronidase | Eltrombopag M4 (Glucuronide Conjugate) + Water → D-glucuronate + proton + Sb_Y (Intermediate Of M4) | cytosol | - | 1116149.3.1659_56.peg | -
ESTRADIOLGLC_GLCAASE: Estradiol-17-glucuronide beta-glucuronidase | 17beta-estradiol 3-glucosiduronic acid + Water → Estradiol c + D-glucuronate + proton | cytosol | - | 1116149.3.1659_56.peg | -
ESTRIOLGLC_GLCAASE: Estriol-16-glucuronide beta-glucuronidase | 16-Glucuronide-estriol + Water → Estriol c + D-glucuronate + proton | cytosol | - | 1116149.3.1659_56.peg | -
ESTRONEGLC_GLCAASE: Estrone-3-glucuronide beta-glucuronidase | estrone 3-glucosiduronic acid + Water → Estrone cytosol + D-glucuronate + proton | cytosol | - | 1116149.3.1659_56.peg | -
EZTMB_GLC_GLCAASE: Ezetimibe Glucuronide beta-glucuronidase | Ezetimibe Glucuronide + Water → Ezetimibe + D-glucuronate | cytosol | - | 1116149.3.1659_56.peg | -
FCSND: Cytosine Deaminase (5-Fluorocytosine) | 5-Fluorocytosine + Water + proton → 5-Fluorouracil + Ammonium | cytosol | - | 1116149.3.330.peg | -
FCSNDepp: Cytosine Deaminase (5-Fluorocytosine), periplasmatic | 5-Fluorocytosine + Water + proton → 5-Fluorouracil + Ammonium | periplasm | - | - | -
FVSGLUC_GLCAASE: fluvstatin-glucuronide beta-glucuronidase | fluvstatin-glucuronide + Water → fluvastatin + D-glucuronate | cytosol | - | 1116149.3.1659_56.peg | -
FVSTETGLU_GLCAASE: des-isopropyl-dihydro-fluvastatin-tetranor-glucuronide beta-glucuronidase | des-isopropyl-dihydro-fluvastatin-tetranor-glucuronide + Water → des-isopropyl-dihydro-fluvastatin-tetranor + D-glucuronate | cytosol | - | 1116149.3.1659_56.peg | -
GLTMN_GLC_GLCAASE: Galantamine Glucuronide beta-glucuronidase | Galantamine Glucuronide + Water → D-glucuronate + Galantamine | cytosol | - | 1116149.3.1659_56.peg | -
GMFL_GLC_GLCAASE: Gemfibrozil 1-O-Beta-Glucuronide beta-glucuronidase | Gemfibrozil 1-O-Beta-Glucuronide + Water → D-glucuronate + Gemfibrozil + proton | cytosol | - | 1116149.3.1659_56.peg | -
GMFL_MIII_GLC_GLCAASE: M3 Glucuronide beta-glucuronidase | M3 Glucuronide + Water → D-glucuronate + Gemfibrozil M3 (Benzoic Acid Metabolite) + proton | cytosol | - | 1116149.3.1659_56.peg | -
GMFL_MII_GLC_GLCAASE: M2 Glucuronide beta-glucuronidase | M2 Glucuronide + Water → D-glucuronate + Gemfibrozil M2 (Benzyl Alcohol Metabolite) + proton | cytosol | - | 1116149.3.1659_56.peg | -
GMFL_MI_GLC_GLCAASE: M1 Glucuronide beta-glucuronidase | M1 Glucuronide + Water → D-glucuronate + Gemfibrozil M1 (4-Ring Hydroxylated Metabolite) + proton | cytosol | - | 1116149.3.1659_56.peg | -
GTACMP_GLCAASE: glucuronide-thiomethyl-acetaminophen conjugate beta-glucuronidase | glucuronide-thiomethyl-acetaminophen conjugate + Water → D-glucuronate + thiomethyl-conjugate-acetaminophen | cytosol | - | 1116149.3.1659_56.peg | -
HKtpp: H+/K+ Gastric/Non-Gastric P-ATPase And ABC ATPase, periplasmatic | ATP [cytosol] + Water [cytosol] + potassium [periplasm] → ADP [cytosol] + proton [periplasm] + potassium [cytosol] + hydrogenphosphate [cytosol] | several | 3.6.3.10, 3.6.3.12 | - | -
HST_37_DIGLC_GLCAASE: Hesperetin 3 7-Diglucuronide beta-glucuronidase | Water + Hesperetin 3,7-Diglucuronide → D-glucuronate + Hesperetin 7-O-Glucuronide (Aglycone Of Hesperidin) | cytosol | - | 1116149.3.1659_56.peg | -
HST_7_GLC_GLCAASE: Hesperetin 7-O-Glucuronide (Aglycone Of Hesperidin) beta-glucuronidase | Water + Hesperetin 7-O-Glucuronide (Aglycone Of Hesperidin) → D-glucuronate + Hesperetin | cytosol | - | 1116149.3.1659_56.peg | -
HST_37_DIGLC_GLCAASE2: Hesperetin 3 7-Diglucuronide beta-glucuronidase | Water + Hesperetin 3,7-Diglucuronide → D-glucuronate + Hesperetin 3-O-Glucuronide (Aglycone Of Hesperidin) | cytosol | - | 1116149.3.1659_56.peg | -
HST_3_GLC_GLCAASE: Hesperetin 3-O-Glucuronide (Aglycone Of Hesperidin) beta-glucuronidase | Water + Hesperetin 3-O-Glucuronide (Aglycone Of Hesperidin) → D-glucuronate + Hesperetin | cytosol | - | 1116149.3.1659_56.peg | -
HST_3GLC_7S_GLCAASE: Hesperetin 3-O-Glucuronide 7-Sulfate beta-glucuronidase | Water + Hesperetin 3-O-Glucuronide 7-Sulfate → D-glucuronate + proton + Hesperetin 7-O-Sulfate | cytosol | - | 1116149.3.1659_56.peg | -
HST_7GLC_3S_GLCAASE: Hesperetin 7-O-Glucuronide 3-Sulfate beta-glucuronidase | Water + Hesperetin 7-O-Glucuronide 3-Sulfate → D-glucuronate + proton + Hesperetin 3-O-Sulfate | cytosol | - | 1116149.3.1659_56.peg | -
IBUPGLUC_GLCAASE: ibuprofen acyl glucuronide beta-glucuronidase | Water + ibuprofen acyl glucuronide → D-glucuronate + proton + ibuprofen-S | cytosol | - | 1116149.3.1659_56.peg | -
IMN_GLC_GLCAASE: Indomethacin Glucuronide beta-glucuronidase | Water + Indomethacin Glucuronide → D-glucuronate + proton + Indomethacin | cytosol | - | 1116149.3.1659_56.peg | -
INV_M1_GLCAASE: Indanyl Glucuronide M1 beta-glucuronidase | Water + Indanyl Glucuronide M1 → D-glucuronate + proton + Indinavir | cytosol | - | 1116149.3.1659_56.peg | -
ISNZDAc: 5-aminosalicylic acid acetylation | Acetyl-CoA + Isoniazid ⇌ N-Acetylisoniazid + Coenzyme A | cytosol | - | 1116149.3.1531_48.peg | -
ISOSORBIDE_5MN_GLC_GLCAASE: Isosorbide 5-Mononitrate 2-Beta-D-Glucuronide beta-glucuronidase | Water + Isosorbide 5-Mononitrate 2-Beta-D-Glucuronide → D-glucuronate + Isosorbide 5-Mononitrate | cytosol | - | 1116149.3.1659_56.peg | -
KPROFEN_GLC_GLCAASE: Ketoprofen Glucuronide beta-glucuronidase | Water + Ketoprofen Glucuronide → D-glucuronate + proton + Ketoprofen (2-(3-Benzoylphenyl)Propionic Acid) | cytosol | - | 1116149.3.1659_56.peg | -
LSTN1GLUC_GLCAASE: Losartan-N1-glucuronide beta-glucuronidase | Water + Losartan-N1-glucuronide → D-glucuronate + proton + Losartan | cytosol | - | 1116149.3.1659_56.peg | -
LSTNM4_GLCAASE: Losartan-M4 (glucuronide derivative) beta-glucuronidase | Water + Losartan-M4 (glucuronide derivative) → D-glucuronate + proton + Losartan-E3174/ losartan-M6 | cytosol | - | 1116149.3.1659_56.peg | -
LSTNM7_GLCAASE: Losartan-N2-glucuronide / Losartan-M7 beta-glucuronidase | Water + Losartan-N2-glucuronide / Losartan-M7 → D-glucuronate + proton + Losartan | cytosol | - | 1116149.3.1659_56.peg | -
MDZGLC_GLCAASE: Midazolam-glucuronide beta-glucuronidase | Water + Midazolam-Glucuronide → D-glucuronate + proton + Midazolam | cytosol | - | 1116149.3.1659_56.peg | -
MDZ_GLC_GLCAASE: Midazolam Glucuronide beta-glucuronidase | Water + Midazolam Glucuronide → D-glucuronate + Midazolam | cytosol | - | 1116149.3.1659_56.peg | -
MISO_GLC_GLCAASE: Misonidazole Glucuronide beta-glucuronidase | Water + Misonidazole Glucuronide → D-glucuronate + Misonidazole | cytosol | - | 1116149.3.1659_56.peg | -
MRPHN_3GLC_GLCAASE: Morphine 3-Glucuronide beta-glucuronidase | Water + Morphine 3-Glucuronide → D-glucuronate + proton + Morphine | cytosol | - | 1116149.3.1659_56.peg | -
MRPHN_6GLC_GLCAASE: Morphine 6-Glucuronide beta-glucuronidase | Water + Morphine 6-Glucuronide → D-glucuronate + proton + Morphine | cytosol | - | 1116149.3.1659_56.peg | -
MTZ_GLC_GLCAASE: Metronidazole Beta-D-Glucuronide beta-glucuronidase | Water + Metronidazole Beta-D-Glucuronide → D-glucuronate + Metronidazole | cytosol | - | 1116149.3.1659_56.peg | -
NSLDP_M5_GLC_GLCAASE: Nisoldipine (M5) Glucuronide beta-glucuronidase | Water + Nisoldipine (M5) Glucuronide → D-glucuronate + proton + Nisoldipine (M5) | cytosol | - | 1116149.3.1659_56.peg | -
NVERP_GLC_GLCAASE: Norverapamil Glucuronide beta-glucuronidase | Water + proton + Norverapamil Glucuronide → D-glucuronate + Norverapamil | cytosol | - | 1116149.3.1659_56.peg | -
NVERPtepp: beta-glucuronidase reaction product export Norverapamil, periplasmatic | Norverapamil [cytosol] → Norverapamil [periplasm] | several | - | - | -
NZP_NRepp: Nitrazepam Microbiota nitroreduction, periplasmatic | 3 proton [periplasm] + 3 Nicotinamide adenine dinucleotide phosphate - reduced [cytosol] + Nitrazepam, Benzalin, Neozepam [periplasm] ⇌ 7-Amino Nitrozepam [periplasm] + 2 Water [periplasm] + 3 Nicotinamide adenine dinucleotide phosphate [cytosol] | several | - | - | -
N_OH_PHTN_GLC_GLCAASE: N-Hydroxylated Phenacetin Glucuronide beta-glucuronidase | N-Hydroxylated Phenacetin Glucuronide + Water → N-Hydroxylated Phenacetin + D-glucuronate | cytosol | - | 1116149.3.1659_56.peg | -
ODSM_EGLTMN_GLC_GLCAASE: O-Desmethylepigalantamine Glucuronide beta-glucuronidase | Water + O-Desmethylepigalantamine Glucuronide → D-glucuronate + O-Desmethylepigalantamine | cytosol | - | 1116149.3.1659_56.peg | -
ODSM_GLTMN_GLC_GLCAASE: O-Desmethylgalantamine Glucuronide beta-glucuronidase | Water + O-Desmethylgalantamine Glucuronide → D-glucuronate + O-Desmethylgalantamine | cytosol | - | 1116149.3.1659_56.peg | -
OH_ETR_GLC_GLCAASE: Etravarine Monohydroxylated Glucuronide (M7) beta-glucuronidase | Water + Etravarine Monohydroxylated Glucuronide (M7) → D-glucuronate + proton + Etravarine Monohydroxylated (M1, M2, M3) | cytosol | - | 1116149.3.1659_56.peg | -
OH_PBL_GLC_GLCAASE: Phenobarbital O-Glucuronide beta-glucuronidase | Water + Phenobarbital O-Glucuronide → D-glucuronate + P-Hydroxyphenobarbital | cytosol | - | 1116149.3.1659_56.peg | -
PHPPA_GLC_GLCAASE: 3-(3-Hydroxyphenyl)Propionate Glucuronide beta-glucuronidase | Water + 3-(3-Hydroxyphenyl)Propionate Glucuronide → D-glucuronate + p-hydroxyphenylpropionic acid | cytosol | - | 1116149.3.1659_56.peg | -
PHTN_GLC_GLCAASE: Phenacetin Glucuronide beta-glucuronidase | Water + Phenacetin Glucuronide → N-Hydroxylated Phenacetin + D-glucuronate | cytosol | - | 1116149.3.1659_56.peg | -
PROB_GLC_GLCAASE: Probenecid Acyl Beta-D-Glucuronide beta-glucuronidase | Water + Probenecid Acyl Beta-D-Glucuronide → D-glucuronate + proton + Probenecid | cytosol | - | 1116149.3.1659_56.peg | -
PRONT_GLC_GLCAASE: Prontosil Glucuronide beta-glucuronidase | Water + Prontosil Glucuronide → D-glucuronate + Prontosil | cytosol | - | 1116149.3.1659_56.peg | -
PROPL_GLC_GLCAASE: Propranolol Glucuronide beta-glucuronidase | Water + Propranolol Glucuronide → D-glucuronate + Propranolol | cytosol | - | 1116149.3.1659_56.peg | -
PRX_MII_GLC_GLCAASE: Paroxetine Mii Glucuronide beta-glucuronidase | Water + Paroxetine Mii Glucuronide → D-glucuronate + proton + Paroxetine Mii | cytosol | - | 1116149.3.1659_56.peg | -
PRX_MI_GLC_GLCAASE: Paroxetine Mi Glucuronide beta-glucuronidase | Water + Paroxetine Mi Glucuronide → D-glucuronate + proton + Paroxetine Mi | cytosol | - | 1116149.3.1659_56.peg | -
PTVSTGLUC_GLCAASE: pitavastatin-glucuronide beta-glucuronidase | 2 Water + pitavastatin-glucuronide → 2 D-glucuronate + 2 proton + pitavastatin | cytosol | - | 1116149.3.1659_56.peg | -
PVSGLUC_GLCAASE: pravastatin glucuronide beta-glucuronidase | Water + pravastatin glucuronide → D-glucuronate + pravastatin | cytosol | - | 1116149.3.1659_56.peg | -
R406_GLC_GLCAASE: Lactam N-Glucuronide Of R406 beta-glucuronidase | Water + Lactam N-Glucuronide Of R406 → D-glucuronate + proton + R406 | cytosol | - | 1116149.3.1659_56.peg | -
R529_GLC_GLCAASE: Glucuronide R529 beta-glucuronidase | Water + Glucuronide R529 → D-glucuronate + proton + R529 | cytosol | - | 1116149.3.1659_56.peg | -
REGFNB_GLC_GLCAASE: Regorafenib-glucuronide beta-glucuronidase | Water + regorafenib-N-ß-glucuronide → D-glucuronate + proton + Regorafenib | cytosol | - | 1116149.3.1659_56.peg | -
REP_GLC_GLCAASE: Repaglinide Acyl-Beta-D-Glucuronide beta-glucuronidase | Water + Repaglinide Acyl-Beta-D-Glucuronide → D-glucuronate + proton + Repaglinide | cytosol | - | 1116149.3.1659_56.peg | -
RPN_104557_CB_GLC_GLCAASE: SKF 104557 Carbamyl Glucuronide beta-glucuronidase | Water + SKF 104557 Carbamyl Glucuronide → Carbon dioxide + D-glucuronate + proton + SKF 104557 (N-Despropyl Ropinirole) | cytosol | - | 1116149.3.1659_56.peg | -
RPN_96990_GLC_GLCAASE: SKF 96990 Glucuronide beta-glucuronidase | Water + SKF 96990 Glucuronide → D-glucuronate + SKF 96990 | cytosol | - | 1116149.3.1659_56.peg | -
RPN_OH_GLC_GLCAASE: SKF 89124 Glucuronide beta-glucuronidase | Water + SKF 89124 Glucuronide → D-glucuronate + Hydroxy Ropinirole | cytosol | - | 1116149.3.1659_56.peg | -
RSVGLUC_GLCAASE: rosuvastatin-glucuronide beta-glucuronidase | 2 Water + rosuvastatin-glucuronide → 2 D-glucuronate + 2 proton + rosuvastatin | cytosol | - | 1116149.3.1659_56.peg | -
R_6OH_WARF_GLC_GLCAASE: R-6-Hydroxywarfarin Glucuronate beta-glucuronidase | R-6-Hydroxywarfarin Glucuronate + Water → R-6-Hydroxywarfarin + D-glucuronate + 2 proton | cytosol | - | 1116149.3.1659_56.peg | -
R_7OH_WARF_GLC_GLCAASE: R-7-Hydroxy Warfarin Glucuronate beta-glucuronidase | R-7-Hydroxy Warfarin Glucuronate + Water → R-7-Hydroxywarfarin + D-glucuronate + 2 proton | cytosol | - | 1116149.3.1659_56.peg | -
R_8OH_WARF_GLC_GLCAASE: R-8-Hydroxywarfarin Glucuronate beta-glucuronidase | R-8-Hydroxywarfarin Glucuronate + Water → R-8-Hydroxywarfarin + D-glucuronate + 2 proton | cytosol | - | 1116149.3.1659_56.peg | -
SCH_488128_GLCAASE: SCH 488128 beta-glucuronidase | Water + SCH 488128 → Ezetimibe + D-glucuronate | cytosol | - | 1116149.3.1659_56.peg | -
SCH_57871_GLC_GLCAASE: SCH 57871 Glucuronide beta-glucuronidase | Water + SCH 57871 Glucuronide → D-glucuronate + SCH 57871 | cytosol | - | 1116149.3.1659_56.peg | -
SELRdmqpp: Selenate reductase (2-demethylmenaquinone), periplasmatic | 2-Demethylmenaquinol 8 [cytosol] + selenate [periplasm] → 2-Demethylmenaquinone 8 [cytosol] + Water [periplasm] + selenite [periplasm] | several | - | - | -
SELRmqpp: Selenate reductase (Menaquinol), periplasmatic | Menaquinol 8 [cytosol] + selenate [periplasm] → Water [periplasm] + Menaquinone 8 [cytosol] + selenite [periplasm] | several | - | - | -
SFND_1689_GLC_GLCAASE: Nw 1689 Acyl Glucuronide beta-glucuronidase | Water + Nw 1689 Acyl Glucuronide → D-glucuronate + proton + Nw 1689 (N-Dealkylated Safinamide) | cytosol | - | 1116149.3.1659_56.peg | -
SFTZ_GLC_GLCAASE: Sulfathiazole Glucuronide beta-glucuronidase | Water + Sulfathiazole Glucuronide → D-glucuronate + Sulfathiazole | cytosol | - | 1116149.3.1659_56.peg | -
SIMVGLUC_GLCAASE: simvastatin-acyl-glucuronide beta-glucuronidase | Water + simvastatin-acyl-glucuronide → D-glucuronate + proton + simvastatin dihydroxy acid form | cytosol | - | 1116149.3.1659_56.peg | -
SMAP_GLC_GLCAASE: 2-Sulfamoylacetylphenol Glucuronide beta-glucuronidase | Water + 2-Sulfamoylacetylphenol Glucuronide → D-glucuronate + proton + 2-Sulfamoylacetylphenol | cytosol | - | 1116149.3.1659_56.peg | -
SN38G_GLCAASE: SN38 glucuronide beta-glucuronidase | Water + SN38 glucuronide → D-glucuronate + proton + SN-38 | cytosol | - | 1116149.3.1659_56.peg | -
SPZ_GLC_GLCAASE: Sulfinpyrazone Glucuronide beta-glucuronidase | Water + Sulfinpyrazone Glucuronide → D-glucuronate + Sulfinpyrazone | cytosol | - | 1116149.3.1659_56.peg | -
SPZ_SFN_GLC_GLCAASE: Sulfinpyrazone Sulfone Glucuronide beta-glucuronidase | Water + Sulfinpyrazone Sulfone Glucuronide → D-glucuronate + Sulfinpyrazone Sulfone | cytosol | - | 1116149.3.1659_56.peg | -
STG_M3_GLCAASE: Sitagliptin M3 (Ether Glucuronide Conjugate Of A Hydroxylated Derivative) beta-glucuronidase | Water + Sitagliptin M3 (Ether Glucuronide Conjugate Of A Hydroxylated Derivative) → D-glucuronate + Sitagliptin | cytosol | - | 1116149.3.1659_56.peg | -
STG_M4_GLCAASE: Sitagliptin M4 (N-Carbomyl Glucuronide Conjugate) beta-glucuronidase | Water + proton + Sitagliptin M4 (N-Carbomyl Glucuronide Conjugate) → Carbon dioxide + D-glucuronate + Sitagliptin | cytosol | - | 1116149.3.1659_56.peg | -
S_4OH_WARF_GLC_GLCAASE: S-4-Hydroxywarfarin Glucuronate beta-glucuronidase | S-4-Hydroxywarfarin Glucuronate + Water → S-4-Hydroxywarfarin + D-glucuronate + 2 proton | cytosol | - | 1116149.3.1659_56.peg | -
S_6OH_WARF_GLC_GLCAASE: S-6-Hydroxywarfarin Glucuronate beta-glucuronidase | S-6-Hydroxywarfarin Glucuronate + Water → S-6-Hydroxywarfarin + D-glucuronate + 2 proton | cytosol | - | 1116149.3.1659_56.peg | -
TAT_GLCAASE: N-(2-Methyl-3-Chlorophenyl)-Anthranilic Acid beta-glucuronidase | Water + N-(2-Methyl-3-Chlorophenyl)-Anthranilic Acid → D-glucuronate + proton + Tolfenamic Acid | cytosol | - | 1116149.3.1659_56.peg | -
TGZ_GLC_GLCAASE: Troglitazone Glucuronide beta-glucuronidase | Water + Troglitazone Glucuronide → D-glucuronate + Troglitazone | cytosol | - | 1116149.3.1659_56.peg | -
THD2pp: NAD(P) transhydrogenase, periplasmatic | 2 proton [periplasm] + Nicotinamide adenine dinucleotide - reduced [cytosol] + Nicotinamide adenine dinucleotide phosphate [cytosol] → 2 proton [cytosol] + Nicotinamide adenine dinucleotide [cytosol] + Nicotinamide adenine dinucleotide phosphate - reduced [cytosol] | several | 1.6.1.1 | - | -
TLF_A_M1_GLCAASE: N-(2-Hydroxymethyl-3-Chlorophenyl)-Anthranilic Acid beta-glucuronidase | Water + N-(2-Hydroxymethyl-3-Chlorophenyl)-Anthranilic Acid → D-glucuronate + proton + Tolfenamic Acid 2 | cytosol | - | 1116149.3.1659_56.peg | -
TLF_A_M2_GLCAASE: N-(2-Hydroxymethyl-3-Chloro-4-Hydroxyphenyl)-Anthranilic Acid beta-glucuronidase | Water + N-(2-Hydroxymethyl-3-Chloro-4-Hydroxyphenyl)-Anthranilic Acid → D-glucuronate + proton + Tolfenamic Acid 2A | cytosol | - | 1116149.3.1659_56.peg | -
TLF_A_M3_GLCAASE: N-(2-Formyl-3-Chlorophenyl) Anthranilic Acid beta-glucuronidase | Water + N-(2-Formyl-3-Chlorophenyl) Anthranilic Acid → D-glucuronate + proton + Tolfenamic Acid 3 | cytosol | - | 1116149.3.1659_56.peg | -
TLF_A_M4A_GLCAASE: Tolfenamic Acid M4A beta-glucuronidase | Water + Tolfenamic Acid M4A → D-glucuronate + proton + Tolfenamic Acid 1A | cytosol | - | 1116149.3.1659_56.peg | -
TLF_A_M4_GLCAASE: N-(2-Methyl-3- Chloro-4-Hydroxyphenyl)-Anthranilic Acid beta-glucuronidase | Water + N-(2-Methyl-3- Chloro-4-Hydroxyphenyl)-Anthranilic Acid → D-glucuronate + proton + Tolfenamic Acid 1A | cytosol | - | 1116149.3.1659_56.peg | -
TLF_A_M5A_GLCAASE: Tolfenamic Acid M5A beta-glucuronidase | Water + Tolfenamic Acid M5A → D-glucuronate + Tolfenamic Acid 1B | cytosol | - | 1116149.3.1659_56.peg | -
TLF_A_M5B_GLCAASE: Tolfenamic Acid M5B beta-glucuronidase | Water + Tolfenamic Acid M5B → D-glucuronate + N-(2-Methyl-3-Chloro-5-Hydroxyphenyl)-Anthranilic Acid | cytosol | - | 1116149.3.1659_56.peg | -
TLF_A_M5_GLCAASE: N-(2-Methyl-3-Chloro-5-Hydroxyphenyl)-Anthranilic Acid beta-glucuronidase | Water + N-(2-Methyl-3-Chloro-5-Hydroxyphenyl)-Anthranilic Acid → D-glucuronate + proton + Tolfenamic Acid 1B | cytosol | - | 1116149.3.1659_56.peg | -
TLF_A_M6_GLCAASE: N-(2-Carboxy-3-Chlorophenyl)-Anthranilic Acid beta-glucuronidase | Water + N-(2-Carboxy-3-Chlorophenyl)-Anthranilic Acid → D-glucuronate + proton + Tolfenamic Acid 4 | cytosol | - | 1116149.3.1659_56.peg | -
TLF_A_M9_GLCAASE: N-(2-Methyl-3-Chloro-4-Metoxyphenyl)-Anthranilic Acid beta-glucuronidase | Water + N-(2-Methyl-3-Chloro-4-Metoxyphenyl)-Anthranilic Acid → D-glucuronate + proton + Tolfenamic Acid 1X | cytosol | - | 1116149.3.1659_56.peg | -
TLMS_GLC_GLCAASE: Telmisartan Glucuronide beta-glucuronidase | Water + Telmisartan Glucuronide → D-glucuronate + proton + Telmisartan | cytosol | - | 1116149.3.1659_56.peg | -
TOLCP_AC_GLC_GLCAASE: Tolcapone N-Acetyl Amino Glucuronide beta-glucuronidase | Water + Tolcapone N-Acetyl Amino Glucuronide → D-glucuronate + Tolcapone N-Acetyl Amino Metabolite | cytosol | - | 1116149.3.1659_56.peg | -
TOLCP_AM_GLC_GLCAASE: Tolcapone Amine Glucuronide beta-glucuronidase | Water + Tolcapone Amine Glucuronide → D-glucuronate + Tolcapone Amine Derivative | cytosol | - | 1116149.3.1659_56.peg | -
TOLCP_GLC_GLCAASE: Tolcapone 3-Beta-D-Glucuronide beta-glucuronidase | Water + Tolcapone 3-Beta-D-Glucuronide → D-glucuronate + Tolcapone | cytosol | - | 1116149.3.1659_56.peg | -
TPNO_1GLC_4G_GLCAASE: Tempol 1-O-Glucuronide And 4-O-Glucoside beta-glucuronidase | Water + Tempol 1-O-Glucuronide And 4-O-Glucoside → D-glucuronate + proton + Tempol 4-O-Glucoside | cytosol | - | 1116149.3.1659_56.peg | -
TPNO_4GLC_GLCAASE: Tempol 4-O-Glucuronide beta-glucuronidase | Water + Tempol 4-O-Glucuronide → D-glucuronate + proton + Tempol Hydroxylamine | cytosol | - | 1116149.3.1659_56.peg | -
TSACMGLUC_GLCAASE: thiomethyl-sulphoxide-acetaminophen-glucuronide beta-glucuronidase | Water + thiomethyl-sulphoxide-acetaminophen-glucuronide → D-glucuronate + thiomethyl-sulphoxide-conjugate-acetaminophen | cytosol | - | 1116149.3.1659_56.peg | -
ELTR_M3_GLCAASE: Eltrombopag M3 (Glucuronide Conjugate) beta-glucuronidase | 2 S-Adenosyl-L-homocysteine + Eltrombopag M3 (Glucuronide Conjugate) + 4 proton + 2 Nicotinamide adenine dinucleotide - reduced → 2 S-Adenosyl-L-methionine + D-glucuronate + 2 Nicotinamide adenine dinucleotide + Sb-611855 (Intermediate Of M3) | cytosol | - | 1116149.3.1659_56.peg | -
GLC3MEACP_GLCAASE: glucuronide-conjugate of 3-methoxy-acetaminophen beta-glucuronidase | S-Adenosyl-L-methionine + glucuronide-conjugate of 3-methoxy-acetaminophen + Water → 3-methoxy-acetaminophen + S-Adenosyl-L-homocysteine + D-glucuronate + proton | cytosol | - | 1116149.3.1659_56.peg | -

Genes: 1116149.3.1659_56.peg, 1116149.3.2279_36.peg, 1116149.3.1531_48.peg, 1116149.3.330.peg